One subsystem of Model Exported from COBRA Toolbox (emilpaulitz/PCM), a genome-scale metabolic model of Arabidopsis thaliana: 8 reactions and 70 genes.

1. NADH:monodehydroascorbate oxidoreductase, EC 1.6.5.4
   NADH + H+, proton + 2 Monodehydroascorbate → NAD+ + 2 Ascorbate  (chloroplast)
   Genes: MDAR6 [AT1G63940] or lcl_NC_003070.9_prot_NP_564818.1_9540 or lcl_NC_003070.9_prot_NP_849839.1_9539 or lcl_NC_003070.9_prot_NP_849840.1_9542 or lcl_NC_003070.9_prot_NP_849841.1_9541

2. L-ascorbate:hydrogen-peroxide oxidoreductase, EC 1.11.1.11
   Hydrogen peroxide + Ascorbate → 2 H2O, water + Dehydroascorbate  (chloroplast)
   Genes: TAPX [AT1G77490] or SAPX [AT4G08390] or lcl_NC_003070.9_prot_NP_001321064.1_11940 or lcl_NC_003070.9_prot_NP_177873.1_11941 or lcl_NC_003075.7_prot_NP_001078356.2_1134 or lcl_NC_003075.7_prot_NP_001190690.1_1133 or lcl_NC_003075.7_prot_NP_001319883.1_1130 or lcl_NC_003075.7_prot_NP_192579.1_1131 or lcl_NC_003075.7_prot_NP_974520.1_1132

3. photosystem II, EC 1.10.3.9
   2 H2O, water [chloroplast] + 4 H+, proton [chloroplast] + 4 Photon [chloroplast] + 2 Plastoquinone-9 [chloroplast] → O2, oxygen [chloroplast] + 2 Plastoquinol-9 [chloroplast] + 4 H+, proton [thylakoidLumen]
   Genes: (lcl_NC_000932.1_prot_NP_051039.1_2 and lcl_NC_000932.1_prot_NP_051042.1_5 and lcl_NC_000932.1_prot_NP_051043.1_6 and lcl_NC_000932.1_prot_NP_051053.1_16 and lcl_NC_000932.1_prot_NP_051054.1_17 and lcl_NC_000932.1_prot_NP_051055.1_18 and lcl_NC_000932.1_prot_NP_051056.1_19 and lcl_NC_000932.1_prot_NP_051073.1_36 and lcl_NC_000932.1_prot_NP_051074.1_37 and lcl_NC_000932.1_prot_NP_051075.1_38 and lcl_NC_000932.1_prot_NP_051076.1_39 and lcl_NC_000932.1_prot_NP_051084.1_48 and lcl_NC_000932.1_prot_NP_051085.1_49 and lcl_NC_000932.1_prot_NP_051086.1_50 and lcl_NC_000932.1_prot_NP_051087.1_51 and (lcl_NC_003070.9_prot_NP_001117239.1_1179 or lcl_NC_003070.9_prot_NP_172153.1_1178) and (lcl_NC_003070.9_prot_NP_001319163.1_6605 or lcl_NC_003070.9_prot_NP_175092.1_6606 or lcl_NC_003070.9_prot_NP_973971.1_6607) and lcl_NC_003070.9_prot_NP_176940.1_10224 and lcl_NC_003070.9_prot_NP_178025.1_12227 and lcl_NC_003071.7_prot_NP_565335.1_873 and lcl_NC_003071.7_prot_NP_180615.1_4132 and (lcl_NC_003074.8_prot_NP_001319602.1_3943 or lcl_NC_003074.8_prot_NP_566674.2_3942) and (lcl_NC_003074.8_prot_NP_190651.1_7052 or lcl_NC_003076.8_prot_NP_201458.1_10795) and (lcl_NC_003075.7_prot_NP_001319873.1_960 or lcl_NC_003075.7_prot_NP_192427.1_961)) or (lcl_NC_000932.1_prot_NP_051039.1_2 and lcl_NC_000932.1_prot_NP_051042.1_5 and lcl_NC_000932.1_prot_NP_051043.1_6 and lcl_NC_000932.1_prot_NP_051053.1_16 and lcl_NC_000932.1_prot_NP_051054.1_17 and lcl_NC_000932.1_prot_NP_051055.1_18 and lcl_NC_000932.1_prot_NP_051056.1_19 and lcl_NC_000932.1_prot_NP_051073.1_36 and lcl_NC_000932.1_prot_NP_051074.1_37 and lcl_NC_000932.1_prot_NP_051075.1_38 and lcl_NC_000932.1_prot_NP_051076.1_39 and lcl_NC_000932.1_prot_NP_051084.1_48 and lcl_NC_000932.1_prot_NP_051085.1_49 and lcl_NC_000932.1_prot_NP_051086.1_50 and lcl_NC_000932.1_prot_NP_051087.1_51 and (lcl_NC_003070.9_prot_NP_001117239.1_1179 or lcl_NC_003070.9_prot_NP_172153.1_1178) and (lcl_NC_003070.9_prot_NP_001319163.1_6605 or lcl_NC_003070.9_prot_NP_175092.1_6606 or lcl_NC_003070.9_prot_NP_973971.1_6607) and lcl_NC_003070.9_prot_NP_176940.1_10224 and lcl_NC_003070.9_prot_NP_178025.1_12227 and lcl_NC_003071.7_prot_NP_565335.1_873 and lcl_NC_003071.7_prot_NP_180615.1_4132 and (lcl_NC_003074.8_prot_NP_001319602.1_3943 or lcl_NC_003074.8_prot_NP_566674.2_3942) and (lcl_NC_003074.8_prot_NP_190651.1_7052 or lcl_NC_003076.8_prot_NP_201458.1_10795) and (lcl_NC_003075.7_prot_NP_001031687.1_3716 or lcl_NC_003075.7_prot_NP_193860.1_3717)) or (lcl_NC_000932.1_prot_NP_051039.1_2 and lcl_NC_000932.1_prot_NP_051042.1_5 and lcl_NC_000932.1_prot_NP_051043.1_6 and lcl_NC_000932.1_prot_NP_051053.1_16 and lcl_NC_000932.1_prot_NP_051054.1_17 and lcl_NC_000932.1_prot_NP_051055.1_18 and lcl_NC_000932.1_prot_NP_051056.1_19 and lcl_NC_000932.1_prot_NP_051073.1_36 and lcl_NC_000932.1_prot_NP_051074.1_37 and lcl_NC_000932.1_prot_NP_051075.1_38 and lcl_NC_000932.1_prot_NP_051076.1_39 and lcl_NC_000932.1_prot_NP_051084.1_48 and lcl_NC_000932.1_prot_NP_051085.1_49 and lcl_NC_000932.1_prot_NP_051086.1_50 and lcl_NC_000932.1_prot_NP_051087.1_51 and (lcl_NC_003070.9_prot_NP_001117239.1_1179 or lcl_NC_003070.9_prot_NP_172153.1_1178) and (lcl_NC_003070.9_prot_NP_001319163.1_6605 or lcl_NC_003070.9_prot_NP_175092.1_6606 or lcl_NC_003070.9_prot_NP_973971.1_6607) and lcl_NC_003070.9_prot_NP_176940.1_10224 and lcl_NC_003070.9_prot_NP_178025.1_12227 and lcl_NC_003071.7_prot_NP_565335.1_873 and lcl_NC_003071.7_prot_NP_180615.1_4132 and (lcl_NC_003074.8_prot_NP_001319602.1_3943 or lcl_NC_003074.8_prot_NP_566674.2_3942) and (lcl_NC_003075.7_prot_NP_001319873.1_960 or lcl_NC_003075.7_prot_NP_192427.1_961) and (lcl_NC_003074.8_prot_NP_190651.1_7052 or lcl_NC_003076.8_prot_NP_201458.1_10795)) or (lcl_NC_000932.1_prot_NP_051039.1_2 and lcl_NC_000932.1_prot_NP_051042.1_5 and lcl_NC_000932.1_prot_NP_051043.1_6 and lcl_NC_000932.1_prot_NP_051053.1_16 and lcl_NC_000932.1_prot_NP_051054.1_17 and lcl_NC_000932.1_prot_NP_051055.1_18 and lcl_NC_000932.1_prot_NP_051056.1_19 and lcl_NC_000932.1_prot_NP_051073.1_36 and lcl_NC_000932.1_prot_NP_051074.1_37 and lcl_NC_000932.1_prot_NP_051075.1_38 and lcl_NC_000932.1_prot_NP_051076.1_39 and lcl_NC_000932.1_prot_NP_051084.1_48 and lcl_NC_000932.1_prot_NP_051085.1_49 and lcl_NC_000932.1_prot_NP_051086.1_50 and lcl_NC_000932.1_prot_NP_051087.1_51 and (lcl_NC_003070.9_prot_NP_001117239.1_1179 or lcl_NC_003070.9_prot_NP_172153.1_1178) and (lcl_NC_003070.9_prot_NP_001319163.1_6605 or lcl_NC_003070.9_prot_NP_175092.1_6606 or lcl_NC_003070.9_prot_NP_973971.1_6607) and lcl_NC_003070.9_prot_NP_176940.1_10224 and lcl_NC_003070.9_prot_NP_178025.1_12227 and lcl_NC_003071.7_prot_NP_565335.1_873 and lcl_NC_003071.7_prot_NP_180615.1_4132 and (lcl_NC_003074.8_prot_NP_001319602.1_3943 or lcl_NC_003074.8_prot_NP_566674.2_3942) and (lcl_NC_003075.7_prot_NP_001031687.1_3716 or lcl_NC_003075.7_prot_NP_193860.1_3717) and (lcl_NC_003074.8_prot_NP_190651.1_7052 or lcl_NC_003076.8_prot_NP_201458.1_10795))

4. superoxide:superoxide oxidoreductase, EC 1.15.1.1
   2 H+, proton + 2 Superoxide ⇌ O2, oxygen + Hydrogen peroxide  (chloroplast)
   Genes: CSD2 [AT2G28190] or FSD3 [AT5G23310] or lcl_NC_003071.7_prot_NP_565666.1_3699

5. Mehler reaction, oxygen reduction from PSI, EC 1.97.1.12
   O2, oxygen + Reduced ferredoxin → Oxidized ferredoxin + Superoxide  (chloroplast)
   Genes: (lcl_NC_000932.1_prot_NP_051058.1_21 and lcl_NC_000932.1_prot_NP_051059.1_22 and lcl_NC_000932.1_prot_NP_051069.1_32 and lcl_NC_000932.1_prot_NP_051079.1_42 and lcl_NC_000932.1_prot_NP_051110.1_73 and (lcl_NC_003070.9_prot_NP_171812.1_452 or lcl_NC_003075.7_prot_NP_192186.1_582) and lcl_NC_003070.9_prot_NP_563815.1_1555 and lcl_NC_003070.9_prot_NP_174327.1_5487 and lcl_NC_003070.9_prot_NP_174418.1_5674 and (lcl_NC_003070.9_prot_NP_175633.1_7607 or lcl_NC_003074.8_prot_NP_188235.1_3003) and lcl_NC_003070.9_prot_NP_175963.1_8279 and lcl_NC_003071.7_prot_NP_179616.1_2167 and (lcl_NC_003071.7_prot_NP_001031551.1_7335 or lcl_NC_003071.7_prot_NP_566086.1_7334) and (lcl_NC_003075.7_prot_NP_001328992.1_1882 or lcl_NC_003075.7_prot_NP_193016.1_1883) and (lcl_NC_003076.8_prot_NP_001032133.2_10257 or lcl_NC_003076.8_prot_NP_201209.1_10258)) or (lcl_NC_000932.1_prot_NP_051058.1_21 and lcl_NC_000932.1_prot_NP_051059.1_22 and lcl_NC_000932.1_prot_NP_051069.1_32 and lcl_NC_000932.1_prot_NP_051079.1_42 and lcl_NC_000932.1_prot_NP_051110.1_73 and (lcl_NC_003070.9_prot_NP_171812.1_452 or lcl_NC_003075.7_prot_NP_192186.1_582) and lcl_NC_003070.9_prot_NP_563815.1_1555 and lcl_NC_003070.9_prot_NP_174327.1_5487 and lcl_NC_003070.9_prot_NP_174418.1_5674 and lcl_NC_003070.9_prot_NP_175963.1_8279 and lcl_NC_003071.7_prot_NP_179616.1_2167 and (lcl_NC_003071.7_prot_NP_001031551.1_7335 or lcl_NC_003071.7_prot_NP_566086.1_7334) and (lcl_NC_003070.9_prot_NP_175633.1_7607 or lcl_NC_003074.8_prot_NP_188235.1_3003) and (lcl_NC_003075.7_prot_NP_001328992.1_1882 or lcl_NC_003075.7_prot_NP_193016.1_1883) and (lcl_NC_003076.8_prot_NP_001032133.2_10257 or lcl_NC_003076.8_prot_NP_201209.1_10258)) or (lcl_NC_000932.1_prot_NP_051058.1_21 and lcl_NC_000932.1_prot_NP_051059.1_22 and lcl_NC_000932.1_prot_NP_051069.1_32 and lcl_NC_000932.1_prot_NP_051079.1_42 and lcl_NC_000932.1_prot_NP_051110.1_73 and (lcl_NC_003070.9_prot_NP_171812.1_452 or lcl_NC_003075.7_prot_NP_192186.1_582) and lcl_NC_003070.9_prot_NP_563815.1_1555 and lcl_NC_003070.9_prot_NP_174327.1_5487 and lcl_NC_003070.9_prot_NP_174418.1_5674 and (lcl_NC_003070.9_prot_NP_175633.1_7607 or lcl_NC_003074.8_prot_NP_188235.1_3003) and lcl_NC_003070.9_prot_NP_175963.1_8279 and (lcl_NC_003071.7_prot_NP_001031551.1_7335 or lcl_NC_003071.7_prot_NP_566086.1_7334) and (lcl_NC_003075.7_prot_NP_001328992.1_1882 or lcl_NC_003075.7_prot_NP_193016.1_1883) and lcl_NC_003075.7_prot_NP_567818.2_5222 and (lcl_NC_003076.8_prot_NP_001032133.2_10257 or lcl_NC_003076.8_prot_NP_201209.1_10258)) or (lcl_NC_000932.1_prot_NP_051058.1_21 and lcl_NC_000932.1_prot_NP_051059.1_22 and lcl_NC_000932.1_prot_NP_051069.1_32 and lcl_NC_000932.1_prot_NP_051079.1_42 and lcl_NC_000932.1_prot_NP_051110.1_73 and lcl_NC_003070.9_prot_NP_563815.1_1555 and lcl_NC_003070.9_prot_NP_174327.1_5487 and lcl_NC_003070.9_prot_NP_174418.1_5674 and (lcl_NC_003070.9_prot_NP_175633.1_7607 or lcl_NC_003074.8_prot_NP_188235.1_3003) and lcl_NC_003070.9_prot_NP_175963.1_8279 and lcl_NC_003071.7_prot_NP_179616.1_2167 and (lcl_NC_003071.7_prot_NP_001031551.1_7335 or lcl_NC_003071.7_prot_NP_566086.1_7334) and (lcl_NC_003070.9_prot_NP_171812.1_452 or lcl_NC_003075.7_prot_NP_192186.1_582) and (lcl_NC_003075.7_prot_NP_001328992.1_1882 or lcl_NC_003075.7_prot_NP_193016.1_1883) and (lcl_NC_003076.8_prot_NP_001032133.2_10257 or lcl_NC_003076.8_prot_NP_201209.1_10258)) or (lcl_NC_000932.1_prot_NP_051058.1_21 and lcl_NC_000932.1_prot_NP_051059.1_22 and lcl_NC_000932.1_prot_NP_051069.1_32 and lcl_NC_000932.1_prot_NP_051079.1_42 and lcl_NC_000932.1_prot_NP_051110.1_73 and (lcl_NC_003070.9_prot_NP_171812.1_452 or lcl_NC_003075.7_prot_NP_192186.1_582) and lcl_NC_003070.9_prot_NP_563815.1_1555 and lcl_NC_003070.9_prot_NP_174327.1_5487 and lcl_NC_003070.9_prot_NP_174418.1_5674 and lcl_NC_003070.9_prot_NP_175963.1_8279 and (lcl_NC_003071.7_prot_NP_001031551.1_7335 or lcl_NC_003071.7_prot_NP_566086.1_7334) and (lcl_NC_003070.9_prot_NP_175633.1_7607 or lcl_NC_003074.8_prot_NP_188235.1_3003) and (lcl_NC_003075.7_prot_NP_001328992.1_1882 or lcl_NC_003075.7_prot_NP_193016.1_1883) and lcl_NC_003075.7_prot_NP_567818.2_5222 and (lcl_NC_003076.8_prot_NP_001032133.2_10257 or lcl_NC_003076.8_prot_NP_201209.1_10258)) or (lcl_NC_000932.1_prot_NP_051058.1_21 and lcl_NC_000932.1_prot_NP_051059.1_22 and lcl_NC_000932.1_prot_NP_051069.1_32 and lcl_NC_000932.1_prot_NP_051079.1_42 and lcl_NC_000932.1_prot_NP_051110.1_73 and lcl_NC_003070.9_prot_NP_563815.1_1555 and lcl_NC_003070.9_prot_NP_174327.1_5487 and lcl_NC_003070.9_prot_NP_174418.1_5674 and lcl_NC_003070.9_prot_NP_175963.1_8279 and lcl_NC_003071.7_prot_NP_179616.1_2167 and (lcl_NC_003071.7_prot_NP_001031551.1_7335 or lcl_NC_003071.7_prot_NP_566086.1_7334) and (lcl_NC_003070.9_prot_NP_175633.1_7607 or lcl_NC_003074.8_prot_NP_188235.1_3003) and (lcl_NC_003070.9_prot_NP_171812.1_452 or lcl_NC_003075.7_prot_NP_192186.1_582) and (lcl_NC_003075.7_prot_NP_001328992.1_1882 or lcl_NC_003075.7_prot_NP_193016.1_1883) and (lcl_NC_003076.8_prot_NP_001032133.2_10257 or lcl_NC_003076.8_prot_NP_201209.1_10258)) or (lcl_NC_000932.1_prot_NP_051058.1_21 and lcl_NC_000932.1_prot_NP_051059.1_22 and lcl_NC_000932.1_prot_NP_051069.1_32 and lcl_NC_000932.1_prot_NP_051079.1_42 and lcl_NC_000932.1_prot_NP_051110.1_73 and lcl_NC_003070.9_prot_NP_563815.1_1555 and lcl_NC_003070.9_prot_NP_174327.1_5487 and lcl_NC_003070.9_prot_NP_174418.1_5674 and (lcl_NC_003070.9_prot_NP_175633.1_7607 or lcl_NC_003074.8_prot_NP_188235.1_3003) and lcl_NC_003070.9_prot_NP_175963.1_8279 and (lcl_NC_003071.7_prot_NP_001031551.1_7335 or lcl_NC_003071.7_prot_NP_566086.1_7334) and (lcl_NC_003070.9_prot_NP_171812.1_452 or lcl_NC_003075.7_prot_NP_192186.1_582) and (lcl_NC_003075.7_prot_NP_001328992.1_1882 or lcl_NC_003075.7_prot_NP_193016.1_1883) and lcl_NC_003075.7_prot_NP_567818.2_5222 and (lcl_NC_003076.8_prot_NP_001032133.2_10257 or lcl_NC_003076.8_prot_NP_201209.1_10258)) or (lcl_NC_000932.1_prot_NP_051058.1_21 and lcl_NC_000932.1_prot_NP_051059.1_22 and lcl_NC_000932.1_prot_NP_051069.1_32 and lcl_NC_000932.1_prot_NP_051079.1_42 and lcl_NC_000932.1_prot_NP_051110.1_73 and lcl_NC_003070.9_prot_NP_563815.1_1555 and lcl_NC_003070.9_prot_NP_174327.1_5487 and lcl_NC_003070.9_prot_NP_174418.1_5674 and lcl_NC_003070.9_prot_NP_175963.1_8279 and (lcl_NC_003071.7_prot_NP_001031551.1_7335 or lcl_NC_003071.7_prot_NP_566086.1_7334) and (lcl_NC_003070.9_prot_NP_175633.1_7607 or lcl_NC_003074.8_prot_NP_188235.1_3003) and (lcl_NC_003070.9_prot_NP_171812.1_452 or lcl_NC_003075.7_prot_NP_192186.1_582) and (lcl_NC_003075.7_prot_NP_001328992.1_1882 or lcl_NC_003075.7_prot_NP_193016.1_1883) and lcl_NC_003075.7_prot_NP_567818.2_5222 and (lcl_NC_003076.8_prot_NP_001032133.2_10257 or lcl_NC_003076.8_prot_NP_201209.1_10258))

6. photosystem I, EC 1.97.1.12
   Oxidized ferredoxin + Photon + Reduced plastocyanin → Reduced ferredoxin + Oxidized plastocyanin  (chloroplast)
   Genes: (lcl_NC_000932.1_prot_NP_051058.1_21 and lcl_NC_000932.1_prot_NP_051059.1_22 and lcl_NC_000932.1_prot_NP_051069.1_32 and lcl_NC_000932.1_prot_NP_051079.1_42 and lcl_NC_000932.1_prot_NP_051110.1_73 and (lcl_NC_003070.9_prot_NP_171812.1_452 or lcl_NC_003075.7_prot_NP_192186.1_582) and lcl_NC_003070.9_prot_NP_563815.1_1555 and lcl_NC_003070.9_prot_NP_174327.1_5487 and lcl_NC_003070.9_prot_NP_174418.1_5674 and (lcl_NC_003070.9_prot_NP_175633.1_7607 or lcl_NC_003074.8_prot_NP_188235.1_3003) and lcl_NC_003070.9_prot_NP_175963.1_8279 and lcl_NC_003071.7_prot_NP_179616.1_2167 and (lcl_NC_003071.7_prot_NP_001031551.1_7335 or lcl_NC_003071.7_prot_NP_566086.1_7334) and (lcl_NC_003075.7_prot_NP_001328992.1_1882 or lcl_NC_003075.7_prot_NP_193016.1_1883) and (lcl_NC_003076.8_prot_NP_001032133.2_10257 or lcl_NC_003076.8_prot_NP_201209.1_10258)) or (lcl_NC_000932.1_prot_NP_051058.1_21 and lcl_NC_000932.1_prot_NP_051059.1_22 and lcl_NC_000932.1_prot_NP_051069.1_32 and lcl_NC_000932.1_prot_NP_051079.1_42 and lcl_NC_000932.1_prot_NP_051110.1_73 and (lcl_NC_003070.9_prot_NP_171812.1_452 or lcl_NC_003075.7_prot_NP_192186.1_582) and lcl_NC_003070.9_prot_NP_563815.1_1555 and lcl_NC_003070.9_prot_NP_174327.1_5487 and lcl_NC_003070.9_prot_NP_174418.1_5674 and lcl_NC_003070.9_prot_NP_175963.1_8279 and lcl_NC_003071.7_prot_NP_179616.1_2167 and (lcl_NC_003071.7_prot_NP_001031551.1_7335 or lcl_NC_003071.7_prot_NP_566086.1_7334) and (lcl_NC_003070.9_prot_NP_175633.1_7607 or lcl_NC_003074.8_prot_NP_188235.1_3003) and (lcl_NC_003075.7_prot_NP_001328992.1_1882 or lcl_NC_003075.7_prot_NP_193016.1_1883) and (lcl_NC_003076.8_prot_NP_001032133.2_10257 or lcl_NC_003076.8_prot_NP_201209.1_10258)) or (lcl_NC_000932.1_prot_NP_051058.1_21 and lcl_NC_000932.1_prot_NP_051059.1_22 and lcl_NC_000932.1_prot_NP_051069.1_32 and lcl_NC_000932.1_prot_NP_051079.1_42 and lcl_NC_000932.1_prot_NP_051110.1_73 and (lcl_NC_003070.9_prot_NP_171812.1_452 or lcl_NC_003075.7_prot_NP_192186.1_582) and lcl_NC_003070.9_prot_NP_563815.1_1555 and lcl_NC_003070.9_prot_NP_174327.1_5487 and lcl_NC_003070.9_prot_NP_174418.1_5674 and (lcl_NC_003070.9_prot_NP_175633.1_7607 or lcl_NC_003074.8_prot_NP_188235.1_3003) and lcl_NC_003070.9_prot_NP_175963.1_8279 and (lcl_NC_003071.7_prot_NP_001031551.1_7335 or lcl_NC_003071.7_prot_NP_566086.1_7334) and (lcl_NC_003075.7_prot_NP_001328992.1_1882 or lcl_NC_003075.7_prot_NP_193016.1_1883) and lcl_NC_003075.7_prot_NP_567818.2_5222 and (lcl_NC_003076.8_prot_NP_001032133.2_10257 or lcl_NC_003076.8_prot_NP_201209.1_10258)) or (lcl_NC_000932.1_prot_NP_051058.1_21 and lcl_NC_000932.1_prot_NP_051059.1_22 and lcl_NC_000932.1_prot_NP_051069.1_32 and lcl_NC_000932.1_prot_NP_051079.1_42 and lcl_NC_000932.1_prot_NP_051110.1_73 and lcl_NC_003070.9_prot_NP_563815.1_1555 and lcl_NC_003070.9_prot_NP_174327.1_5487 and lcl_NC_003070.9_prot_NP_174418.1_5674 and (lcl_NC_003070.9_prot_NP_175633.1_7607 or lcl_NC_003074.8_prot_NP_188235.1_3003) and lcl_NC_003070.9_prot_NP_175963.1_8279 and lcl_NC_003071.7_prot_NP_179616.1_2167 and (lcl_NC_003071.7_prot_NP_001031551.1_7335 or lcl_NC_003071.7_prot_NP_566086.1_7334) and (lcl_NC_003070.9_prot_NP_171812.1_452 or lcl_NC_003075.7_prot_NP_192186.1_582) and (lcl_NC_003075.7_prot_NP_001328992.1_1882 or lcl_NC_003075.7_prot_NP_193016.1_1883) and (lcl_NC_003076.8_prot_NP_001032133.2_10257 or lcl_NC_003076.8_prot_NP_201209.1_10258)) or (lcl_NC_000932.1_prot_NP_051058.1_21 and lcl_NC_000932.1_prot_NP_051059.1_22 and lcl_NC_000932.1_prot_NP_051069.1_32 and lcl_NC_000932.1_prot_NP_051079.1_42 and lcl_NC_000932.1_prot_NP_051110.1_73 and (lcl_NC_003070.9_prot_NP_171812.1_452 or lcl_NC_003075.7_prot_NP_192186.1_582) and lcl_NC_003070.9_prot_NP_563815.1_1555 and lcl_NC_003070.9_prot_NP_174327.1_5487 and lcl_NC_003070.9_prot_NP_174418.1_5674 and lcl_NC_003070.9_prot_NP_175963.1_8279 and (lcl_NC_003071.7_prot_NP_001031551.1_7335 or lcl_NC_003071.7_prot_NP_566086.1_7334) and (lcl_NC_003070.9_prot_NP_175633.1_7607 or lcl_NC_003074.8_prot_NP_188235.1_3003) and (lcl_NC_003075.7_prot_NP_001328992.1_1882 or lcl_NC_003075.7_prot_NP_193016.1_1883) and lcl_NC_003075.7_prot_NP_567818.2_5222 and (lcl_NC_003076.8_prot_NP_001032133.2_10257 or lcl_NC_003076.8_prot_NP_201209.1_10258)) or (lcl_NC_000932.1_prot_NP_051058.1_21 and lcl_NC_000932.1_prot_NP_051059.1_22 and lcl_NC_000932.1_prot_NP_051069.1_32 and lcl_NC_000932.1_prot_NP_051079.1_42 and lcl_NC_000932.1_prot_NP_051110.1_73 and lcl_NC_003070.9_prot_NP_563815.1_1555 and lcl_NC_003070.9_prot_NP_174327.1_5487 and lcl_NC_003070.9_prot_NP_174418.1_5674 and lcl_NC_003070.9_prot_NP_175963.1_8279 and lcl_NC_003071.7_prot_NP_179616.1_2167 and (lcl_NC_003071.7_prot_NP_001031551.1_7335 or lcl_NC_003071.7_prot_NP_566086.1_7334) and (lcl_NC_003070.9_prot_NP_175633.1_7607 or lcl_NC_003074.8_prot_NP_188235.1_3003) and (lcl_NC_003070.9_prot_NP_171812.1_452 or lcl_NC_003075.7_prot_NP_192186.1_582) and (lcl_NC_003075.7_prot_NP_001328992.1_1882 or lcl_NC_003075.7_prot_NP_193016.1_1883) and (lcl_NC_003076.8_prot_NP_001032133.2_10257 or lcl_NC_003076.8_prot_NP_201209.1_10258)) or (lcl_NC_000932.1_prot_NP_051058.1_21 and lcl_NC_000932.1_prot_NP_051059.1_22 and lcl_NC_000932.1_prot_NP_051069.1_32 and lcl_NC_000932.1_prot_NP_051079.1_42 and lcl_NC_000932.1_prot_NP_051110.1_73 and lcl_NC_003070.9_prot_NP_563815.1_1555 and lcl_NC_003070.9_prot_NP_174327.1_5487 and lcl_NC_003070.9_prot_NP_174418.1_5674 and (lcl_NC_003070.9_prot_NP_175633.1_7607 or lcl_NC_003074.8_prot_NP_188235.1_3003) and lcl_NC_003070.9_prot_NP_175963.1_8279 and (lcl_NC_003071.7_prot_NP_001031551.1_7335 or lcl_NC_003071.7_prot_NP_566086.1_7334) and (lcl_NC_003070.9_prot_NP_171812.1_452 or lcl_NC_003075.7_prot_NP_192186.1_582) and (lcl_NC_003075.7_prot_NP_001328992.1_1882 or lcl_NC_003075.7_prot_NP_193016.1_1883) and lcl_NC_003075.7_prot_NP_567818.2_5222 and (lcl_NC_003076.8_prot_NP_001032133.2_10257 or lcl_NC_003076.8_prot_NP_201209.1_10258)) or (lcl_NC_000932.1_prot_NP_051058.1_21 and lcl_NC_000932.1_prot_NP_051059.1_22 and lcl_NC_000932.1_prot_NP_051069.1_32 and lcl_NC_000932.1_prot_NP_051079.1_42 and lcl_NC_000932.1_prot_NP_051110.1_73 and lcl_NC_003070.9_prot_NP_563815.1_1555 and lcl_NC_003070.9_prot_NP_174327.1_5487 and lcl_NC_003070.9_prot_NP_174418.1_5674 and lcl_NC_003070.9_prot_NP_175963.1_8279 and (lcl_NC_003071.7_prot_NP_001031551.1_7335 or lcl_NC_003071.7_prot_NP_566086.1_7334) and (lcl_NC_003070.9_prot_NP_175633.1_7607 or lcl_NC_003074.8_prot_NP_188235.1_3003) and (lcl_NC_003070.9_prot_NP_171812.1_452 or lcl_NC_003075.7_prot_NP_192186.1_582) and (lcl_NC_003075.7_prot_NP_001328992.1_1882 or lcl_NC_003075.7_prot_NP_193016.1_1883) and lcl_NC_003075.7_prot_NP_567818.2_5222 and (lcl_NC_003076.8_prot_NP_001032133.2_10257 or lcl_NC_003076.8_prot_NP_201209.1_10258))

7. rxn02280, EC 1.11.1.11
   2 Monodehydroascorbate ⇌ Ascorbate + Dehydroascorbate  (chloroplast)
   Genes: TAPX [AT1G77490] or SAPX [AT4G08390] or lcl_NC_003070.9_prot_NP_001321064.1_11940 or lcl_NC_003070.9_prot_NP_177873.1_11941 or lcl_NC_003075.7_prot_NP_001078356.2_1134 or lcl_NC_003075.7_prot_NP_001190690.1_1133 or lcl_NC_003075.7_prot_NP_001319883.1_1130 or lcl_NC_003075.7_prot_NP_192579.1_1131 or lcl_NC_003075.7_prot_NP_974520.1_1132

8. L-ascorbate peroxidase, EC 1.11.1.11
   Hydrogen peroxide + 2 Ascorbate → 2 H2O, water + 2 Monodehydroascorbate  (chloroplast)
   Genes: TAPX [AT1G77490] or SAPX [AT4G08390] or lcl_NC_003070.9_prot_NP_001321064.1_11940 or lcl_NC_003070.9_prot_NP_177873.1_11941 or lcl_NC_003075.7_prot_NP_001078356.2_1134 or lcl_NC_003075.7_prot_NP_001190690.1_1133 or lcl_NC_003075.7_prot_NP_001319883.1_1130 or lcl_NC_003075.7_prot_NP_192579.1_1131 or lcl_NC_003075.7_prot_NP_974520.1_1132

Genes: MDAR6, lcl_NC_003070.9_prot_NP_564818.1_9540, lcl_NC_003070.9_prot_NP_849839.1_9539, lcl_NC_003070.9_prot_NP_849840.1_9542, lcl_NC_003070.9_prot_NP_849841.1_9541, CSD2, FSD3, lcl_NC_003071.7_prot_NP_565666.1_3699, TAPX, SAPX, lcl_NC_003070.9_prot_NP_001321064.1_11940, lcl_NC_003070.9_prot_NP_177873.1_11941, lcl_NC_003075.7_prot_NP_001078356.2_1134, lcl_NC_003075.7_prot_NP_001190690.1_1133, lcl_NC_003075.7_prot_NP_001319883.1_1130, lcl_NC_003075.7_prot_NP_192579.1_1131, lcl_NC_003075.7_prot_NP_974520.1_1132, lcl_NC_000932.1_prot_NP_051058.1_21, lcl_NC_000932.1_prot_NP_051059.1_22, lcl_NC_000932.1_prot_NP_051069.1_32, lcl_NC_000932.1_prot_NP_051079.1_42, lcl_NC_000932.1_prot_NP_051110.1_73, lcl_NC_003070.9_prot_NP_171812.1_452, lcl_NC_003075.7_prot_NP_192186.1_582, lcl_NC_003070.9_prot_NP_563815.1_1555, lcl_NC_003070.9_prot_NP_174327.1_5487, lcl_NC_003070.9_prot_NP_174418.1_5674, lcl_NC_003070.9_prot_NP_175633.1_7607, lcl_NC_003074.8_prot_NP_188235.1_3003, lcl_NC_003070.9_prot_NP_175963.1_8279, lcl_NC_003071.7_prot_NP_179616.1_2167, lcl_NC_003071.7_prot_NP_001031551.1_7335, lcl_NC_003071.7_prot_NP_566086.1_7334, lcl_NC_003075.7_prot_NP_001328992.1_1882, lcl_NC_003075.7_prot_NP_193016.1_1883, lcl_NC_003076.8_prot_NP_001032133.2_10257, lcl_NC_003076.8_prot_NP_201209.1_10258, lcl_NC_003075.7_prot_NP_567818.2_5222, lcl_NC_000932.1_prot_NP_051039.1_2, lcl_NC_000932.1_prot_NP_051042.1_5, lcl_NC_000932.1_prot_NP_051043.1_6, lcl_NC_000932.1_prot_NP_051053.1_16, lcl_NC_000932.1_prot_NP_051054.1_17, lcl_NC_000932.1_prot_NP_051055.1_18, lcl_NC_000932.1_prot_NP_051056.1_19, lcl_NC_000932.1_prot_NP_051073.1_36, lcl_NC_000932.1_prot_NP_051074.1_37, lcl_NC_000932.1_prot_NP_051075.1_38, lcl_NC_000932.1_prot_NP_051076.1_39, lcl_NC_000932.1_prot_NP_051084.1_48, lcl_NC_000932.1_prot_NP_051085.1_49, lcl_NC_000932.1_prot_NP_051086.1_50, lcl_NC_000932.1_prot_NP_051087.1_51, lcl_NC_003070.9_prot_NP_001117239.1_1179, lcl_NC_003070.9_prot_NP_172153.1_1178, lcl_NC_003070.9_prot_NP_001319163.1_6605, lcl_NC_003070.9_prot_NP_175092.1_6606, lcl_NC_003070.9_prot_NP_973971.1_6607, lcl_NC_003070.9_prot_NP_176940.1_10224, lcl_NC_003070.9_prot_NP_178025.1_12227, lcl_NC_003071.7_prot_NP_565335.1_873, lcl_NC_003071.7_prot_NP_180615.1_4132, lcl_NC_003074.8_prot_NP_001319602.1_3943, lcl_NC_003074.8_prot_NP_566674.2_3942, lcl_NC_003074.8_prot_NP_190651.1_7052, lcl_NC_003076.8_prot_NP_201458.1_10795, lcl_NC_003075.7_prot_NP_001319873.1_960, lcl_NC_003075.7_prot_NP_192427.1_961, lcl_NC_003075.7_prot_NP_001031687.1_3716, lcl_NC_003075.7_prot_NP_193860.1_3717

Subsystem: Water-water cycle